Pathway: Selenocompound metabolism - Microbulbifer sp. CNSA002
KEGG pathway mcns00450
Organism: Microbulbifer sp. CNSA002 (Prokaryotes > Bacteria > other Gammaproteobacteria > Microbulbifer)
The steps and any description are KEGG's general ones. This genome's genes are matched to them by orthology.
Only part of this genome's gene assignments is listed here.
Class: Metabolism > Metabolism of other amino acids

Reactions
- L-Selenocysteine => L-Alanine + Hydrogen selenide. L-Selenocysteine + Reduced acceptor <=> Hydrogen selenide + L-Alanine + Acceptor (R03599, EC 4.4.1.16). Catalysed by cysteine desulfurase / selenocysteine lyase: ACG1BZ_08090.
- Hydrogen selenide => Selenophosphoric acid. ATP + Hydrogen selenide + H2O <=> AMP + Selenophosphoric acid + Orthophosphate (R03595, EC 2.7.9.3). Catalysed by selenide, water dikinase: selD (ACG1BZ_20585).
- Selenate => Adenylyl selenate. ATP + Selenate <=> Diphosphate + Adenylyl selenate (R04929, EC 2.7.7.4). Catalysed by sulfate adenylyltransferase: sat (ACG1BZ_18100).
- Selenohomocysteine => L-Selenomethionine. Selenohomocysteine + 5-Methyltetrahydropteroyltri-L-glutamate <=> L-Selenomethionine + Tetrahydropteroyltri-L-glutamate (R09365, EC 2.1.1.13, 2.1.1.14). Catalysed by 5-methyltetrahydrofolate--homocysteine methyltransferase: metH (ACG1BZ_10060); 5-methyltetrahydropteroyltriglutamate--homocysteine methyltransferase: metE (ACG1BZ_04315), ACG1BZ_16975.
- L-Selenomethionine => Methaneselenol. L-Selenomethionine + H2O <=> Methaneselenol + Ammonia + 2-Oxobutanoate (R04770, EC 4.4.1.11). Catalysed by methionine-gamma-lyase: ACG1BZ_20030.
- L-Selenomethionine => Selenomethionyl-tRNA(Met). ATP + L-Selenomethionine + tRNA(Met) <=> AMP + Diphosphate + Selenomethionyl-tRNA(Met) (R04773, EC 6.1.1.10). Catalysed by methionyl-tRNA synthetase: metG (ACG1BZ_03445).
- Selenite => Hydrogen selenide. Hydrogen selenide + 3 NADP+ + 3 H2O <=> Selenite + 3 NADPH + 5 H+ (R03596, EC 1.8.1.9). Catalysed by thioredoxin reductase (NADPH): trxB (ACG1BZ_13210).
- Methylselenic acid => Methaneselenol. 2 NADPH + 2 H+ + Methylselenic acid <=> 2 NADP+ + 2 H2O + Methaneselenol (R09372, EC 1.8.1.9). Catalysed by thioredoxin reductase (NADPH): trxB.
